One subsystem of universal_model_io (krotlkpt/D_glgC_FBA), a genome-scale metabolic model of an organism or community that the file does not name: 4 reactions.
The model file names no subsystems; reactions are grouped by the subsystem or pathway that their identifiers have in BiGG, VMH, KEGG or MetaCyc, so a group may be only a fragment of its pathway.

- Gallic acid + O2 => 2 H+ + 4-oxalomesaconate (keto form) in the cytosol. Gallic acid dioxygenase, no gene assigned.
- 4-oxalomesaconate (keto form) => 4-Carboxy-2-hydroxyhexa-2,4-dienedioate in the cytosol. 4 oxalmesaconate isomerase (EC 5.3.3.10), no gene assigned.
- H2O + 4-Carboxy-2-hydroxyhexa-2,4-dienedioate => 4-oxalcitromalate in the cytosol. 4 oxalmesaconate hydratase (EC 4.2.1.80), no gene assigned.
- 4-oxalcitromalate => Oxaloacetate + Pyruvate in the cytosol. 4 oxalcitromalate aldolase (EC 4.1.3.17), no gene assigned.

Subsystem: Aromatic Compounds Degradation, Gallic acid Metabolism